One subsystem of AGORA2 Salmonella enterica subsp enterica serovar Agona str 28 O 08, a genome-scale metabolic model of Salmonella enterica subsp enterica serovar Agona str 28 O 08, version 2.01: 4 reactions and 6 genes.

- Adenine + 5-Phospho-alpha-D-ribose 1-diphosphate -> AMP + Diphosphate in the cytosol. Adenine Phosphoribosyltransferase (EC 2.4.2.7, 2.4.2.8), encoded by SA28_RS27585 or WP_000127350.1. Rhea 16612; KEGG R00190; MetaNetX MNXR95482.
- Guanine + 5-Phospho-alpha-D-ribose 1-diphosphate -> GMP + Diphosphate in the cytosol. Guanine Phosphoribosyltransferase (EC 2.4.2.22, 2.4.2.7, 2.4.2.8), encoded by SA28_RS24450 or SA28_RS20355. Rhea 25427; KEGG R01229; MetaNetX MNXR100409.
- Hypoxanthine + 5-Phospho-alpha-D-ribose 1-diphosphate -> IMP + Diphosphate in the cytosol. Hypoxanthine Phosphoribosyltransferase (Hypoxanthine) (EC 2.4.2.8), encoded by SA28_RS24450. Rhea 17976; KEGG R01132; MetaNetX MNXR100752.
- 5-Phospho-alpha-D-ribose 1-diphosphate + uracil -> Diphosphate + UMP in the cytosol. uracil phosphoribosyltransferase (EC 2.4.2.9), encoded by (WP_000706208.1 or SA28_RS11270) and unknown gene. KEGG R00966; MetaNetX MNXR105142.

Genes: SA28_RS27585, WP_000127350.1, SA28_RS24450, SA28_RS20355, WP_000706208.1, SA28_RS11270

Subsystem: Nucleotide salvage pathway